Arginine and proline metabolism in Corynebacterium maris DSM 45190
Subsystem of KBase model GCF_000442645.1, a genome-scale metabolic model of Corynebacterium maris DSM 45190. It holds 19 reactions and 15 genes.
The model file names no subsystems; reactions are grouped by the subsystem or pathway that their identifiers have in BiGG, VMH, KEGG or MetaCyc, so a group may be only a fragment of its pathway.

reaction | equation | compartment | EC | gene rule | PMID
N2-Acetyl-L-ornithine:2-oxoglutarate aminotransferase | 2-Oxoglutarate + N-Acetylornithine ⇌ L-Glutamate + 2-Acetamido-5-oxopentanoate | cytosol | 2.6.1.11 | B841_RS06490 | -
ATP:L-glutamate 5-phosphotransferase | ATP + L-Glutamate ⇌ ADP + L-Glutamyl 5-phosphate | cytosol | 2.7.2.11 | B841_RS10145 | -
L-glutamate-5-semialdehyde:NADP+ 5-oxidoreductase (phosphorylating) | NADPH + H+ + L-Glutamyl 5-phosphate → NADP + Phosphate + L-Glutamate5-semialdehyde | cytosol | 1.2.1.41 | B841_RS10130 | -
L-glutamate 5-semialdehyde dehydratase (spontaneous) | L-Glutamate5-semialdehyde → H2O + H+ + 1-Pyrroline-5-carboxylate | cytosol | - | - | -
Proline dehydrogenase | FAD + L-Proline ⇌ FADH2 + 1-Pyrroline-5-carboxylate | cytosol | 1.5.99.8 | B841_RS06445 | -
L-Proline:NADP+ 5-oxidoreductase | NADP + L-Proline ⇌ NADPH + 2 H+ + 1-Pyrroline-5-carboxylate | cytosol | 1.5.1.2 | B841_RS02115 | -
L-Proline:NAD+ 5-oxidoreductase | NAD + L-Proline ⇌ NADH + 2 H+ + 1-Pyrroline-5-carboxylate | cytosol | 1.5.1.2 | B841_RS02115 | -
L-Glutamate 5-semialdehyde:NAD+ oxidoreductase | H2O + NAD + L-Glutamate5-semialdehyde → NADH + L-Glutamate + 2 H+ | cytosol | 1.2.1.88, 1.5.1.12 | B841_RS06445 | -
Acetyl-CoA:L-glutamate N-acetyltransferase | Acetyl-CoA + L-Glutamate → CoA + H+ + N-Acetyl-L-glutamate | cytosol | 2.3.1.1 | B841_RS06480 | -
N2-Acetyl-L-ornithine:L-glutamate N-acetyltransferase | L-Glutamate + N-Acetylornithine ⇌ Ornithine + N-Acetyl-L-glutamate | cytosol | 2.3.1.35 | B841_RS06480 | -
L-ornithine ammonia-lyase (cyclizing; L-proline-forming) | Ornithine → NH3 + L-Proline | cytosol | 4.3.1.12 | B841_RS10410 | -
Carbamoyl-phosphate:L-ornithine carbamoyltransferase | Ornithine + Carbamoylphosphate → Phosphate + H+ + Citrulline | cytosol | 2.1.3.3 | B841_RS06495 | -
L-ornithine carboxy-lyase (putrescine-forming) | Ornithine + H+ → CO2 + Putrescine | cytosol | 4.1.1.17 | - | -
ATP:N-acetyl-L-glutamate 5-phosphotransferase | ATP + N-Acetyl-L-glutamate ⇌ ADP + n-acetylglutamyl-phosphate | cytosol | 2.7.2.8 | B841_RS06485 | -
N-acetyl-L-glutamate-5-semialdehyde:NADP+ 5-oxidoreductase (phosphrylating) | NADPH + H+ + n-acetylglutamyl-phosphate → NADP + Phosphate + 2-Acetamido-5-oxopentanoate | cytosol | 1.2.1.38 | B841_RS06475 | -
4-Guanidinobutanamide amidohydrolase | H2O + 4-Guanidinobutanamide → NH3 + 4-Guanidinobutanoate | cytosol | 3.5.1.4 | B841_RS11885 | -
trans-4-Hydroxy-L-proline:(acceptor) oxidoreductase | FAD + trans-4-Hydroxy-L-proline ⇌ FADH2 + 3-Hydroxy-L-1-pyrroline-5-carboxylate | cytosol | 1.5.-.- | B841_RS06445 | -
4-Aminobutyraldehyde:NAD+ oxidoreductase | H2O + NADP + 4-Aminobutanal → NADPH + 2 H+ + GABA | cytosol | 1.2.1.3 | B841_RS12790 and B841_RS06345 and B841_RS09575 and B841_RS00415 | -
4-aminobutanal:NAD+ 1-oxidoreductase | H2O + NAD + 4-Aminobutanal → NADH + 2 H+ + GABA | cytosol | 1.2.1.-, 1.2.1.19, 1.2.1.3 | B841_RS12790 and B841_RS06345 and B841_RS09575 and B841_RS00415 | -